Organism: Bos taurus
Category: Metabolic

Summary:
A triglyceride (TG, triacylglycerol, TAG, or triacylglyceride) is an ester derived from glycerol and three fatty acids. Triglycerides are the main constituents of body fat in humans and other animals, as well as vegetable fat. They are also present in the blood to enable the bidirectional transference of adipose fat and blood glucose from the liver, and are a major component of human skin oils (Wikipedia). De novo biosynthesis of triglycerides is also known as the phosphatidic acid pathway, and it is mainly associated with the liver and adipose tissue. All membrane-localized enzymes are coloured dark green in the image. First, dihydroxyacetone phosphate (or glycerone phosphate) from glycolysis is used by the cytosolic enzyme glycerol-3-phosphate dehydrogenase [NAD(+)] to synthesize sn-glycerol 3-phosphate. Second, the mitochondrial outer membrane enzyme glycerol-3-phosphate acyltransferase esterifies an acyl-group to the sn-1 position of sn-glycerol 3-phosphate to form 1-acyl-sn-glycerol 3-phosphate (lysophosphatidic acid or LPA). The next three steps are localized to the endoplasmic reticulum membrane. The enzyme 1-acyl-sn-glycerol-3-phosphate acyltransferase converts LPA into phosphatidic acid (1,2-diacyl-sn-glycerol 3-phosphate) by esterifying an acyl-group to the sn-2 position of the glycerol backbone. Next, magnesium-dependent phosphatidate phosphatase catalyzes the conversion of phosphatidic acid into diacylglycerol. Last, the enzyme diacylglycerol O-acyltransferase synthesizes triacylglycerol from diacylglycerol and a fatty acyl-CoA.

Reactions and transport:
1. NADH + Dihydroxyacetone phosphate + Hydrogen Ion => NAD + Glycerol 3-phosphate; enzyme: Glycerol-3-phosphate dehydrogenase [NAD(+)], cytoplasmic (GPD1)
2. Eicosanoyl-CoA + Glycerol 3-phosphate => Coenzyme A + LPA(20:0/0:0); enzyme: Dihydroxyacetone phosphate acyltransferase (GNPAT)
3. Transport: LPA(20:0/0:0) [Mitochondrial Outer Membrane] => LPA(20:0/0:0) [Endoplasmic Reticulum Membrane]
4. LPA(20:0/0:0) + Docosanoyl-CoA => Coenzyme A + PA(20:0/22:0); enzyme: 1-acyl-sn-glycerol-3-phosphate acyltransferase alpha (AGPAT1)
5. Water + PA(20:0/22:0) => Phosphate + DG(20:0/22:0/0:0); enzyme: Lipin 1 (LPIN1)
6. Tetracosanoyl-CoA + DG(20:0/22:0/0:0) => Coenzyme A + TG(20:0/22:0/24:0); enzyme: Diacylglycerol O-acyltransferase 1 (DGAT1)

Linked pathways:
Glycolysis via Dihydroxyacetone phosphate

Proteins:
Glycerol-3-phosphate dehydrogenase [NAD(+)], cytoplasmic (GPD1, Q5EA88); Dihydroxyacetone phosphate acyltransferase (GNPAT, A4IF87); Lipin 1 (LPIN1, E1BPE8); Diacylglycerol O-acyltransferase 1 (DGAT1, Q8MK44); 1-acyl-sn-glycerol-3-phosphate acyltransferase alpha (AGPAT1, Q95JH2)

Metabolites:
Coenzyme A; DG(20:0/22:0/0:0); Dihydroxyacetone phosphate; Docosanoyl-CoA; Eicosanoyl-CoA; Glycerol 3-phosphate; Hydrogen Ion; LPA(20:0/0:0); NAD; NADH; PA(20:0/22:0); Phosphate; TG(20:0/22:0/24:0); Tetracosanoyl-CoA; Water

Pathway: De Novo Triacylglycerol Biosynthesis TG(20:0/22:0/24:0) (SMP0076297, PW077313)